Generated from BioCyc Pathway/Genome Database (SystemsBioinformatics/pub-data): orthanilate degradation
Organism: Pseudomonas putida KT2440
3 reactions.

reaction | equation | compartment | EC | gene rule | PMID
2ASDOSALCAL-RXN | orthanilate + NADH + oxygen + 2 H+ => 3-sulfocatechol + NAD+ + ammonium | CCO-CYTOSOL | 1.14.12.14 | - | -
3SC23OALCAL-RXN | 3-sulfocatechol + oxygen => (2Z,4E)-2-hydroxy-6-oxo-6-sulfonatohexa-2,4-dienoate + H+ | CCO-CYTOSOL | 1.13.11.- | - | -
3SC23OSPON-RXN | (2Z,4E)-2-hydroxy-6-oxo-6-sulfonatohexa-2,4-dienoate + H2O => sulfite + (2Z,4E)-2-hydroxyhexa-2,4-dienedioate + 2 H+ | CCO-CYTOSOL | - | - | -